filtered-Reactions.tbl (DriesClose/Validation-PaRMMoSaHN): glucose and glucose-1-phosphate degradation
Organism: an organism or community that the file does not name
5 reactions and 2 genes.

- Glucose-1-phosphate <=> D-glucose-6-phosphate in the cytosol. alpha-D-Glucose 1-phosphate 1,6-phosphomutase (EC 5.4.2.2, 2.7.5.1), encoded by BCPNCO_11940. KEGG R08639; MetaNetX MNXR102548.
- Ribose 1-phosphate <=> ribose-5-phosphate in the cytosol. D-Ribose 1,5-phosphomutase (EC 5.4.2.7, 2.7.5.6), encoded by BCPNCO_10615 or BCPNCO_11940. MetaNetX MNXR106810.
- alpha-D-Hexose 1-phosphate <=> alpha-D-Hexose 6-phosphate in the cytosol. alpha-D-Hexose 1-phosphate 1,6-phosphomutase (EC 5.4.2.2, 2.7.5.1), encoded by BCPNCO_11940. KEGG R03319; MetaNetX MNXR108091.
- Glucose-1-phosphate <=> beta-D-Glucose 6-phosphate in the cytosol. alpha-D-glucose 1,6-phosphomutase (EC 5.4.2.2, 2.7.5.1), encoded by BCPNCO_11940.
- Ribose 1-phosphate <=> alpha-D-Ribose 5-phosphate in the cytosol. D-Ribose 1,5-phosphomutase (EC 5.4.2.7, 2.7.5.6), encoded by BCPNCO_10615 or BCPNCO_11940.